# Biosynthesis of secondary metabolites - Listeria monocytogenes 08-5578 (serotype 1/2a) (part 1 of 2)
KEGG pathway lmn01110
Organism: Listeria monocytogenes 08-5578 (serotype 1/2a) (Prokaryotes > Bacteria > Bacilli > Listeria)
The steps and any description are KEGG's general ones. This genome's genes are matched to them by orthology.
Class: Pathway map

Valine/isoleucine biosynthesis, pyruvate => valine / 2-oxobutanoate => isoleucine (module M00019, complete in this genome)
(1) Pyruvate <=> (S)-2-Acetolactate. (S)-2-Acetolactate + CO2 <=> 2 Pyruvate (R00226, EC 2.2.1.6). Catalysed by acetolactate synthase I/II/III large subunit: ilvB (LM5578_2185), alsS (LM5578_2208); acetolactate synthase I/III small subunit: ilvN (LM5578_2186).
(2) (S)-2-Acetolactate <=> 3-Hydroxy-3-methyl-2-oxobutanoic acid (R05071, EC 1.1.1.86). Catalysed by ketol-acid reductoisomerase: ilvC (LM5578_2188).
(3) 3-Hydroxy-3-methyl-2-oxobutanoic acid <=> (R)-2,3-Dihydroxy-3-methylbutanoate. (R)-2,3-Dihydroxy-3-methylbutanoate + NADP+ <=> 3-Hydroxy-3-methyl-2-oxobutanoic acid + NADPH + H+ (R04440, EC 1.1.1.86). Catalysed by ketol-acid reductoisomerase: ilvC.
* Alternative to steps 2-3: (S)-2-Acetolactate => (R)-2,3-Dihydroxy-3-methylbutanoate. (R)-2,3-Dihydroxy-3-methylbutanoate + NADP+ <=> (S)-2-Acetolactate + NADPH + H+ (R04439, EC 1.1.1.86). Catalysed by ketol-acid reductoisomerase: ilvC.
(4) (R)-2,3-Dihydroxy-3-methylbutanoate <=> 3-Methyl-2-oxobutanoic acid. (R)-2,3-Dihydroxy-3-methylbutanoate <=> 3-Methyl-2-oxobutanoic acid + H2O (R04441, EC 4.2.1.9). Catalysed by dihydroxy-acid dehydratase: ilvD (LM5578_2184).
(5) 3-Methyl-2-oxobutanoic acid <=> L-Valine. L-Valine + 2-Oxoglutarate <=> 3-Methyl-2-oxobutanoic acid + L-Glutamate (R01214, EC 2.6.1.42). Catalysed by branched-chain amino acid aminotransferase: LM5578_1060.
(6) New starting compound: 2-Oxobutanoate <=> (S)-2-Aceto-2-hydroxybutanoate. Pyruvate + 2-Oxobutanoate <=> (S)-2-Aceto-2-hydroxybutanoate + CO2 (R08648, EC 2.2.1.6). Catalysed by acetolactate synthase I/II/III large subunit: ilvB, alsS; acetolactate synthase I/III small subunit: ilvN.
(7) (S)-2-Aceto-2-hydroxybutanoate <=> (R)-3-Hydroxy-3-methyl-2-oxopentanoate (R05069, EC 1.1.1.86). Catalysed by ketol-acid reductoisomerase: ilvC.
(8) (R)-3-Hydroxy-3-methyl-2-oxopentanoate <=> (R)-2,3-Dihydroxy-3-methylpentanoate. (R)-2,3-Dihydroxy-3-methylpentanoate + NADP+ <=> (R)-3-Hydroxy-3-methyl-2-oxopentanoate + NADPH + H+ (R05068, EC 1.1.1.86). Catalysed by ketol-acid reductoisomerase: ilvC.
(9) (R)-2,3-Dihydroxy-3-methylpentanoate <=> (S)-3-Methyl-2-oxopentanoic acid. (R)-2,3-Dihydroxy-3-methylpentanoate <=> (S)-3-Methyl-2-oxopentanoic acid + H2O (R05070, EC 4.2.1.9). Catalysed by dihydroxy-acid dehydratase: ilvD.
(10) (S)-3-Methyl-2-oxopentanoic acid <=> L-Isoleucine. L-Isoleucine + 2-Oxoglutarate <=> (S)-3-Methyl-2-oxopentanoic acid + L-Glutamate (R02199, EC 2.6.1.42). Catalysed by branched-chain amino acid aminotransferase: LM5578_1060.

Histidine biosynthesis, PRPP => histidine (module M00026, complete in this genome)
(1) 5-Phospho-alpha-D-ribose 1-diphosphate <=> 1-(5-Phospho-D-ribosyl)-ATP. 1-(5-Phospho-D-ribosyl)-ATP + Diphosphate <=> ATP + 5-Phospho-alpha-D-ribose 1-diphosphate (R01071, EC 2.4.2.17). Catalysed by ATP phosphoribosyltransferase: hisG (LM5578_0596); ATP phosphoribosyltransferase regulatory subunit: hisZ (LM5578_0597).
(2) 1-(5-Phospho-D-ribosyl)-ATP <=> Phosphoribosyl-AMP. 1-(5-Phospho-D-ribosyl)-ATP + H2O <=> Phosphoribosyl-AMP + Diphosphate (R04035, EC 3.6.1.31). Catalysed by phosphoribosyl-ATP pyrophosphohydrolase: hisE (LM5578_0589).
(3) Phosphoribosyl-AMP <=> 5-(5-Phospho-D-ribosylaminoformimino)-1-(5-phosphoribosyl)-imidazole-4-carboxamide. Phosphoribosyl-AMP + H2O <=> 5-(5-Phospho-D-ribosylaminoformimino)-1-(5-phosphoribosyl)-imidazole-4-carboxamide (R04037, EC 3.5.4.19). Catalysed by phosphoribosyl-AMP cyclohydrolase: LM5578_0590.
(4) 5-(5-Phospho-D-ribosylaminoformimino)-1-(5-phosphoribosyl)-imidazole-4-carboxamide <=> N-(5'-Phospho-D-1'-ribulosylformimino)-5-amino-1-(5''-phospho-D-ribosyl)-4-imidazolecarboxamide (R04640, EC 5.3.1.16). Catalysed by phosphoribosylformimino-5-aminoimidazole carboxamide ribotide isomerase: hisA (LM5578_0592).
(5) N-(5'-Phospho-D-1'-ribulosylformimino)-5-amino-1-(5''-phospho-D-ribosyl)-4-imidazolecarboxamide <=> D-erythro-1-(Imidazol-4-yl)glycerol 3-phosphate. N-(5'-Phospho-D-1'-ribulosylformimino)-5-amino-1-(5''-phospho-D-ribosyl)-4-imidazolecarboxamide + L-Glutamine <=> D-erythro-1-(Imidazol-4-yl)glycerol 3-phosphate + 1-(5'-Phosphoribosyl)-5-amino-4-imidazolecarboxamide + L-Glutamate (R04558, EC 4.3.2.10). Catalysed by imidazole glycerol-phosphate synthase subunit HisF: hisF (LM5578_0591); imidazole glycerol-phosphate synthase subunit HisH: hisH (LM5578_0593).
(6) D-erythro-1-(Imidazol-4-yl)glycerol 3-phosphate <=> 3-(Imidazol-4-yl)-2-oxopropyl phosphate. D-erythro-1-(Imidazol-4-yl)glycerol 3-phosphate <=> 3-(Imidazol-4-yl)-2-oxopropyl phosphate + H2O (R03457, EC 4.2.1.19). Catalysed by imidazoleglycerol-phosphate dehydratase: hisB (LM5578_0594).
(7) 3-(Imidazol-4-yl)-2-oxopropyl phosphate <=> L-Histidinol phosphate. L-Histidinol phosphate + 2-Oxoglutarate <=> 3-(Imidazol-4-yl)-2-oxopropyl phosphate + L-Glutamate (R03243, EC 2.6.1.9). Catalysed by histidinol-phosphate aminotransferase: hisC (LM5578_2126).
(8) L-Histidinol phosphate <=> L-Histidinol. L-Histidinol phosphate + H2O <=> L-Histidinol + Orthophosphate (R03013, EC 3.1.3.15). Catalysed by histidinol-phosphatase (PHP family): hisJ (LM5578_0598).
(9) L-Histidinol <=> L-Histidinal. L-Histidinol + NAD+ <=> L-Histidinal + NADH + H+ (R03012, EC 1.1.1.23). Catalysed by histidinol dehydrogenase: hisD (LM5578_0595).
(10) L-Histidinal <=> L-Histidine. L-Histidinal + H2O + NAD+ <=> L-Histidine + NADH + H+ (R01163, EC 1.1.1.23). Catalysed by histidinol dehydrogenase: hisD.

Menaquinone biosynthesis, chorismate (+ polyprenyl-PP) => menaquinol (module M00116, complete in this genome)
(1) Chorismate <=> Isochorismate (R01717, EC 5.4.4.2). Catalysed by menaquinone-specific isochorismate synthase: menF (LM5578_1823).
(2) Isochorismate <=> 2-Succinyl-5-enolpyruvyl-6-hydroxy-3-cyclohexene-1-carboxylate. Isochorismate + 2-Oxoglutarate <=> 2-Succinyl-5-enolpyruvyl-6-hydroxy-3-cyclohexene-1-carboxylate + CO2 (R08165, EC 2.2.1.9). Catalysed by 2-succinyl-5-enolpyruvyl-6-hydroxy-3-cyclohexene-1-carboxylate synthase: menD (LM5578_1822).
(3) 2-Succinyl-5-enolpyruvyl-6-hydroxy-3-cyclohexene-1-carboxylate <=> (1R,6R)-6-Hydroxy-2-succinylcyclohexa-2,4-diene-1-carboxylate. 2-Succinyl-5-enolpyruvyl-6-hydroxy-3-cyclohexene-1-carboxylate <=> (1R,6R)-6-Hydroxy-2-succinylcyclohexa-2,4-diene-1-carboxylate + Pyruvate (R08166, EC 4.2.99.20). Catalysed by 2-succinyl-6-hydroxy-2,4-cyclohexadiene-1-carboxylate synthase: LM5578_1821.
(4) (1R,6R)-6-Hydroxy-2-succinylcyclohexa-2,4-diene-1-carboxylate <=> 2-Succinylbenzoate. 2-Succinylbenzoate + H2O <=> (1R,6R)-6-Hydroxy-2-succinylcyclohexa-2,4-diene-1-carboxylate (R04031, EC 4.2.1.113). Catalysed by o-succinylbenzoate synthase: LM5578_2715.
(5) 2-Succinylbenzoate <=> 2-Succinylbenzoyl-CoA. ATP + 2-Succinylbenzoate + CoA <=> AMP + Diphosphate + 2-Succinylbenzoyl-CoA (R04030, EC 6.2.1.26). Catalysed by o-succinylbenzoate---CoA ligase: menE (LM5578_1819).
(6) 2-Succinylbenzoyl-CoA <=> 1,4-Dihydroxy-2-naphthoyl-CoA. 2-Succinylbenzoyl-CoA <=> 1,4-Dihydroxy-2-naphthoyl-CoA + H2O (R07263, EC 4.1.3.36). Catalysed by naphthoate synthase: menB (LM5578_1820).
(7) 1,4-Dihydroxy-2-naphthoyl-CoA <=> 1,4-Dihydroxy-2-naphthoate. 1,4-Dihydroxy-2-naphthoyl-CoA + H2O <=> 1,4-Dihydroxy-2-naphthoate + CoA (R07262, EC 3.1.2.28). Catalysed by 1,4-dihydroxy-2-naphthoyl-CoA hydrolase: LM5578_2584.
(8) 1,4-Dihydroxy-2-naphthoate + all-trans-Polyprenyl diphosphate <=> Demethylmenaquinol. all-trans-Polyprenyl diphosphate + 1,4-Dihydroxy-2-naphthoate <=> Demethylmenaquinol + Diphosphate + CO2 (R10757, EC 2.5.1.74). Catalysed by 1,4-dihydroxy-2-naphthoate polyprenyltransferase: LM5578_1824.
(9) Demethylmenaquinol <=> Menaquinol. Demethylmenaquinol + S-Adenosyl-L-methionine <=> Menaquinol + S-Adenosyl-L-homocysteine (R09736, EC 2.1.1.163). Catalysed by demethylmenaquinone methyltransferase / 2-methoxy-6-polyprenyl-1,4-benzoquinol methylase: ubiE (LM5578_2132).

C5 isoprenoid biosynthesis, non-mevalonate pathway (module M00096, complete in this genome)
(1) D-Glyceraldehyde 3-phosphate + Pyruvate <=> 1-Deoxy-D-xylulose 5-phosphate. Pyruvate + D-Glyceraldehyde 3-phosphate <=> 1-Deoxy-D-xylulose 5-phosphate + CO2 (R05636, EC 2.2.1.7). Catalysed by 1-deoxy-D-xylulose-5-phosphate synthase: tktB (LM5578_1504).
(2) 1-Deoxy-D-xylulose 5-phosphate <=> 2-C-Methyl-D-erythritol 4-phosphate. 2-C-Methyl-D-erythritol 4-phosphate + NADP+ <=> 1-Deoxy-D-xylulose 5-phosphate + NADPH + H+ (R05688, EC 1.1.1.267). Catalysed by 1-deoxy-D-xylulose-5-phosphate reductoisomerase: LM5578_1456.
(3) 2-C-Methyl-D-erythritol 4-phosphate <=> 4-(Cytidine 5'-diphospho)-2-C-methyl-D-erythritol. 2-C-Methyl-D-erythritol 4-phosphate + CTP <=> 4-(Cytidine 5'-diphospho)-2-C-methyl-D-erythritol + Diphosphate (R05633, EC 2.7.7.60). Catalysed by 2-C-methyl-D-erythritol 4-phosphate cytidylyltransferase: ispD (LM5578_0277).
(4) 4-(Cytidine 5'-diphospho)-2-C-methyl-D-erythritol <=> 2-Phospho-4-(cytidine 5'-diphospho)-2-C-methyl-D-erythritol. 4-(Cytidine 5'-diphospho)-2-C-methyl-D-erythritol + ATP <=> 2-Phospho-4-(cytidine 5'-diphospho)-2-C-methyl-D-erythritol + ADP (R05634, EC 2.7.1.148). Catalysed by 4-diphosphocytidyl-2-C-methyl-D-erythritol kinase: LM5578_2828.
(5) 2-Phospho-4-(cytidine 5'-diphospho)-2-C-methyl-D-erythritol <=> 2-C-Methyl-D-erythritol 2,4-cyclodiphosphate. 2-Phospho-4-(cytidine 5'-diphospho)-2-C-methyl-D-erythritol <=> 2-C-Methyl-D-erythritol 2,4-cyclodiphosphate + CMP (R05637, EC 4.6.1.12). Catalysed by 2-C-methyl-D-erythritol 2,4-cyclodiphosphate synthase: ispF (LM5578_0278).
(6) 2-C-Methyl-D-erythritol 2,4-cyclodiphosphate <=> 1-Hydroxy-2-methyl-2-butenyl 4-diphosphate. 2-C-Methyl-D-erythritol 2,4-cyclodiphosphate + 2 Reduced ferredoxin <=> 1-Hydroxy-2-methyl-2-butenyl 4-diphosphate + H2O + 2 Oxidized ferredoxin (R08689, EC 1.17.7.1). Catalysed by (E)-4-hydroxy-3-methylbut-2-enyl-diphosphate synthase: ispG (LM5578_1583). Alternatively: 1-Hydroxy-2-methyl-2-butenyl 4-diphosphate + H2O + Oxidized flavodoxin <=> 2-C-Methyl-D-erythritol 2,4-cyclodiphosphate + Reduced flavodoxin (R10859, EC 1.17.7.3). Catalysed by (E)-4-hydroxy-3-methylbut-2-enyl-diphosphate synthase: ispG.
(7) 1-Hydroxy-2-methyl-2-butenyl 4-diphosphate <=> Isopentenyl diphosphate. 1-Hydroxy-2-methyl-2-butenyl 4-diphosphate + 2 Reduced ferredoxin + 2 H+ <=> Isopentenyl diphosphate + 2 Oxidized ferredoxin + H2O (R05884, EC 1.17.7.4). Catalysed by 4-hydroxy-3-methylbut-2-en-1-yl diphosphate reductase: ispH (LM5578_1593).
(8) Isopentenyl diphosphate <=> Dimethylallyl diphosphate (R01123, EC 5.3.3.2). Catalysed by isopentenyl-diphosphate Delta-isomerase: LM5578_1524.

Shikimate pathway, phosphoenolpyruvate + erythrose-4P => chorismate (module M00022, complete in this genome)
(1) Phosphoenolpyruvate + D-Erythrose 4-phosphate <=> 2-Dehydro-3-deoxy-D-arabino-heptonate 7-phosphate. Phosphoenolpyruvate + D-Erythrose 4-phosphate + H2O <=> 2-Dehydro-3-deoxy-D-arabino-heptonate 7-phosphate + Orthophosphate (R01826, EC 2.5.1.54). Catalysed by 3-deoxy-7-phosphoheptulonate synthase / chorismate mutase: LM5578_1747.
(2) 2-Dehydro-3-deoxy-D-arabino-heptonate 7-phosphate <=> 3-Dehydroquinate. 2-Dehydro-3-deoxy-D-arabino-heptonate 7-phosphate <=> 3-Dehydroquinate + Orthophosphate (R03083, EC 4.2.3.4). Catalysed by 3-dehydroquinate synthase: aroB (LM5578_2128).
(3) 3-Dehydroquinate <=> 3-Dehydroshikimate. 3-Dehydroquinate <=> 3-Dehydroshikimate + H2O (R03084, EC 4.2.1.10). Catalysed by 3-dehydroquinate dehydratase I: aroD (LM5578_0514).
(4) 3-Dehydroshikimate <=> Shikimate. Shikimate + NADP+ <=> 3-Dehydroshikimate + NADPH + H+ (R02413, EC 1.1.1.25). Catalysed by shikimate dehydrogenase: LM5578_1632.
(5) Shikimate <=> Shikimate 3-phosphate. ATP + Shikimate <=> ADP + Shikimate 3-phosphate (R02412, EC 2.7.1.71). Catalysed by shikimate kinase: LM5578_1949.
(6) Shikimate 3-phosphate <=> 5-O-(1-Carboxyvinyl)-3-phosphoshikimate. Phosphoenolpyruvate + Shikimate 3-phosphate <=> Orthophosphate + 5-O-(1-Carboxyvinyl)-3-phosphoshikimate (R03460, EC 2.5.1.19). Catalysed by 3-phosphoshikimate 1-carboxyvinyltransferase: aroA (LM5578_2124).
(7) 5-O-(1-Carboxyvinyl)-3-phosphoshikimate <=> Chorismate. 5-O-(1-Carboxyvinyl)-3-phosphoshikimate <=> Chorismate + Orthophosphate (R01714, EC 4.2.3.5). Catalysed by chorismate synthase: aroF (LM5578_2129).

Tryptophan biosynthesis, chorismate => tryptophan (module M00023, complete in this genome)
(1) Chorismate <=> Anthranilate. Chorismate + Ammonia <=> Anthranilate + Pyruvate + H2O (R00985, EC 4.1.3.27). Catalysed by anthranilate synthase component I: trpE (LM5578_1780); anthranilate synthase component II: LM5578_0110, trpG (LM5578_1779). Alternatively: Chorismate + L-Glutamine <=> Anthranilate + Pyruvate + L-Glutamate (R00986, EC 4.1.3.27). Catalysed by anthranilate synthase component I: trpE; anthranilate synthase component II: LM5578_0110, trpG.
(2) Anthranilate <=> N-(5-Phospho-D-ribosyl)anthranilate. N-(5-Phospho-D-ribosyl)anthranilate + Diphosphate <=> Anthranilate + 5-Phospho-alpha-D-ribose 1-diphosphate (R01073, EC 2.4.2.18). Catalysed by anthranilate phosphoribosyltransferase: trpD (LM5578_1778).
(3) N-(5-Phospho-D-ribosyl)anthranilate <=> 1-(2-Carboxyphenylamino)-1-deoxy-D-ribulose 5-phosphate (R03509, EC 5.3.1.24). Catalysed by phosphoribosylanthranilate isomerase: trpF (LM5578_1776).
(4) 1-(2-Carboxyphenylamino)-1-deoxy-D-ribulose 5-phosphate <=> Indoleglycerol phosphate. 1-(2-Carboxyphenylamino)-1-deoxy-D-ribulose 5-phosphate <=> Indoleglycerol phosphate + CO2 + H2O (R03508, EC 4.1.1.48). Catalysed by indole-3-glycerol phosphate synthase: trpC (LM5578_1777).
(5) Indoleglycerol phosphate <=> L-Tryptophan. L-Serine + Indoleglycerol phosphate <=> L-Tryptophan + D-Glyceraldehyde 3-phosphate + H2O (R02722, EC 4.2.1.20). Catalysed by tryptophan synthase alpha chain: trpA (LM5578_1774); tryptophan synthase beta chain: trpB (LM5578_1775).

Threonine biosynthesis, aspartate => homoserine => threonine (module M00018, complete in this genome)
(1) L-Aspartate <=> 4-Phospho-L-aspartate. ATP + L-Aspartate <=> ADP + 4-Phospho-L-aspartate (R00480, EC 2.7.2.4). Catalysed by aspartate kinase: LM5578_1308, LM5578_1577, LM5578_2573.
(2) 4-Phospho-L-aspartate <=> L-Aspartate 4-semialdehyde. L-Aspartate 4-semialdehyde + Orthophosphate + NADP+ <=> 4-Phospho-L-aspartate + NADPH + H+ (R02291, EC 1.2.1.11). Catalysed by aspartate-semialdehyde dehydrogenase: LM5578_1578.
(3) L-Aspartate 4-semialdehyde <=> L-Homoserine. L-Homoserine + NAD+ <=> L-Aspartate 4-semialdehyde + NADH + H+ (R01773, EC 1.1.1.3). Catalysed by homoserine dehydrogenase: hom (LM5578_2742). Alternatively: L-Homoserine + NADP+ <=> L-Aspartate 4-semialdehyde + NADPH + H+ (R01775, EC 1.1.1.3). Catalysed by homoserine dehydrogenase: hom.
(4) L-Homoserine <=> O-Phospho-L-homoserine. ATP + L-Homoserine <=> ADP + O-Phospho-L-homoserine (R01771, EC 2.7.1.39). Catalysed by homoserine kinase: thrB (LM5578_2740).
(5) O-Phospho-L-homoserine <=> L-Threonine. O-Phospho-L-homoserine + H2O <=> L-Threonine + Orthophosphate (R01466, EC 4.2.3.1). Catalysed by threonine synthase: thrC (LM5578_2741).

Pantothenate biosynthesis, valine/L-aspartate => pantothenate (module M00119, complete in this genome)
(1) L-Valine <=> 3-Methyl-2-oxobutanoic acid. Reaction R01214 (LM5578_1060), as in step 5 of module M00019.
(2) 3-Methyl-2-oxobutanoic acid <=> 2-Dehydropantoate. 5,10-Methylenetetrahydrofolate + 3-Methyl-2-oxobutanoic acid + H2O <=> Tetrahydrofolate + 2-Dehydropantoate (R01226, EC 2.1.2.11). Catalysed by 3-methyl-2-oxobutanoate hydroxymethyltransferase: panB (LM5578_2103).
(3) 2-Dehydropantoate <=> (R)-Pantoate. (R)-Pantoate + NADP+ <=> 2-Dehydropantoate + NADPH + H+ (R02472, EC 1.1.1.169). Catalysed by 2-dehydropantoate 2-reductase: LM5578_2248.
(4) New starting compound: L-Aspartate <=> beta-Alanine. L-Aspartate <=> beta-Alanine + CO2 (R00489, EC 4.1.1.11, 4.1.1.15). Catalysed by aspartate 1-decarboxylase: panD (LM5578_2101); glutamate decarboxylase: LM5578_0480, LM5578_2562, LM5578_2629.
(5) (R)-Pantoate + beta-Alanine <=> Pantothenate. ATP + (R)-Pantoate + beta-Alanine <=> AMP + Diphosphate + Pantothenate (R02473, EC 6.3.2.1). Catalysed by pantoate--beta-alanine ligase: panC (LM5578_2102).

Leucine biosynthesis, 2-oxoisovalerate => 2-oxoisocaproate (module M00432, complete in this genome)
(1) 3-Methyl-2-oxobutanoic acid + Acetyl-CoA <=> alpha-Isopropylmalate. alpha-Isopropylmalate + CoA <=> Acetyl-CoA + 3-Methyl-2-oxobutanoic acid + H2O (R01213, EC 2.3.3.13). Catalysed by 2-isopropylmalate synthase: leuA (LM5578_2189).
(2) alpha-Isopropylmalate <=> (2R,3S)-3-Isopropylmalate. alpha-Isopropylmalate <=> 2-Isopropylmaleate + H2O (R03968, EC 4.2.1.33). Catalysed by 3-isopropylmalate/(R)-2-methylmalate dehydratase large subunit: leuC (LM5578_2191); 3-isopropylmalate/(R)-2-methylmalate dehydratase small subunit: leuD (LM5578_2192). Then: (2R,3S)-3-Isopropylmalate <=> 2-Isopropylmaleate + H2O (R04001, EC 4.2.1.33). Catalysed by 3-isopropylmalate/(R)-2-methylmalate dehydratase large subunit: leuC; 3-isopropylmalate/(R)-2-methylmalate dehydratase small subunit: leuD.
(3) (2R,3S)-3-Isopropylmalate => 4-Methyl-2-oxopentanoate. (2R,3S)-3-Isopropylmalate + NAD+ <=> (2S)-2-Isopropyl-3-oxosuccinate + NADH + H+ (R04426, EC 1.1.1.85). Catalysed by 3-isopropylmalate dehydrogenase: leuB (LM5578_2190). Then: 4-Methyl-2-oxopentanoate + CO2 <=> (2S)-2-Isopropyl-3-oxosuccinate (R01652). Non-enzymatic.

dTDP-L-Rha biosynthesis, Glc-1P => dTDP-L-Rha (module M00793, complete in this genome)
(1) D-Glucose 1-phosphate <=> dTDP-glucose. dTTP + D-Glucose 1-phosphate <=> Diphosphate + dTDP-glucose (R02328, EC 2.7.7.24). Catalysed by glucose-1-phosphate thymidylyltransferase: LM5578_1164.
(2) dTDP-glucose <=> dTDP-4-oxo-6-deoxy-D-glucose. dTDP-glucose <=> dTDP-4-oxo-6-deoxy-D-glucose + H2O (R06513, EC 4.2.1.46). Catalysed by dTDP-glucose 4,6-dehydratase: LM5578_1166.
(3) dTDP-4-oxo-6-deoxy-D-glucose <=> dTDP-4-dehydro-beta-L-rhamnose (R06514, EC 5.1.3.13). Catalysed by dTDP-4-dehydrorhamnose 3,5-epimerase: LM5578_1165.
(4) dTDP-4-dehydro-beta-L-rhamnose <=> dTDP-L-rhamnose. dTDP-L-rhamnose + NADP+ <=> dTDP-4-dehydro-beta-L-rhamnose + NADPH + H+ (R02777, EC 1.1.1.133). Catalysed by dTDP-4-dehydrorhamnose reductase: LM5578_1167.

C10-C20 isoprenoid biosynthesis, bacteria (module M00364, complete in this genome)
(1) Dimethylallyl diphosphate + Isopentenyl diphosphate <=> Geranyl diphosphate. Dimethylallyl diphosphate + Isopentenyl diphosphate <=> Diphosphate + Geranyl diphosphate (R01658, EC 2.5.1.1). Catalysed by geranylgeranyl diphosphate synthase, type II: LM5578_1502.
(2) Geranyl diphosphate + Isopentenyl diphosphate <=> trans,trans-Farnesyl diphosphate. Geranyl diphosphate + Isopentenyl diphosphate <=> Diphosphate + trans,trans-Farnesyl diphosphate (R02003, EC 2.5.1.10). Catalysed by geranylgeranyl diphosphate synthase, type II: LM5578_1502.
(3) trans,trans-Farnesyl diphosphate + Isopentenyl diphosphate <=> Geranylgeranyl diphosphate. trans,trans-Farnesyl diphosphate + Isopentenyl diphosphate <=> Diphosphate + Geranylgeranyl diphosphate (R02061, EC 2.5.1.29). Catalysed by geranylgeranyl diphosphate synthase, type II: LM5578_1502.

Cysteine biosynthesis, serine => cysteine (module M00021, complete in this genome)
(1) L-Serine <=> O-Acetyl-L-serine. L-Serine + Acetyl-CoA <=> O-Acetyl-L-serine + CoA (R00586, EC 2.3.1.30). Catalysed by serine O-acetyltransferase: cysE (LM5578_0280).
(2) O-Acetyl-L-serine + Hydrogen sulfide <=> L-Cysteine. O-Acetyl-L-serine + Hydrogen sulfide <=> L-Cysteine + Acetate (R00897, EC 2.5.1.47). Catalysed by cysteine synthase: cysK (LM5578_2795).

Heme biosynthesis, plants and bacteria, glutamate => heme (module M00121, partly present)
(1) L-Glutamate <=> L-Glutamyl-tRNA(Glu). Reaction R05578. No gene is listed for this step.
(2) L-Glutamyl-tRNA(Glu) <=> (S)-4-Amino-5-oxopentanoate. L-Glutamyl-tRNA(Glu) + NADPH + H+ <=> (S)-4-Amino-5-oxopentanoate + tRNA(Glu) + NADP+ (R04109, EC 1.2.1.70). Catalysed by glutamyl-tRNA reductase: hemA (LM5578_1703).
(3) (S)-4-Amino-5-oxopentanoate <=> 5-Aminolevulinate. 5-Aminolevulinate <=> (S)-4-Amino-5-oxopentanoate (R02272, EC 5.4.3.8). Catalysed by glutamate-1-semialdehyde 2,1-aminomutase: hemL (LM5578_1699), gsaB (LM5578_1832).
(4) 5-Aminolevulinate <=> Porphobilinogen. 2 5-Aminolevulinate <=> Porphobilinogen + 2 H2O (R00036, EC 4.2.1.24). Catalysed by porphobilinogen synthase: hemB (LM5578_1700).
(5) Porphobilinogen <=> Hydroxymethylbilane. 4 Porphobilinogen + H2O <=> Hydroxymethylbilane + 4 Ammonia (R00084, EC 2.5.1.61). Catalysed by hydroxymethylbilane synthase: hemC (LM5578_1702).
(6) Hydroxymethylbilane <=> Uroporphyrinogen III. Hydroxymethylbilane <=> Uroporphyrinogen III + H2O (R03165, EC 4.2.1.75). Catalysed by uroporphyrinogen-III synthase: hemD (LM5578_1701); uroporphyrinogen III methyltransferase / synthase: LM5578_1274.
(7) Uroporphyrinogen III <=> Coproporphyrinogen III. Uroporphyrinogen III <=> Coproporphyrinogen III + 4 CO2 (R03197, EC 4.1.1.37). Catalysed by uroporphyrinogen decarboxylase: hemE (LM5578_2415).
(8) Coproporphyrinogen III <=> Protoporphyrinogen IX. Coproporphyrinogen III + 2 S-Adenosyl-L-methionine <=> Protoporphyrinogen IX + 2 CO2 + 2 L-Methionine + 2 5'-Deoxyadenosine (R06895, EC 1.3.98.3). Catalysed by oxygen-independent coproporphyrinogen III oxidase: hemN (LM5578_1618).
(9) Protoporphyrinogen IX <=> Protoporphyrin. Protoporphyrinogen IX + 3 Oxygen <=> Protoporphyrin + 3 Hydrogen peroxide (R03222, EC 1.3.3.4). Catalysed by protoporphyrinogen/coproporphyrinogen III oxidase: LM5578_0964.
(10) Protoporphyrin <=> Heme. Protoporphyrin + Fe2+ <=> Heme + 2 H+ (R00310, EC 4.98.1.1). Catalysed by protoporphyrin/coproporphyrin ferrochelatase: hemH (LM5578_2414).

Lysine biosynthesis, DAP aminotransferase pathway, aspartate => lysine (module M00527, partly present)
(1) L-Aspartate <=> 4-Phospho-L-aspartate. Reaction R00480 (LM5578_1308, LM5578_1577, LM5578_2573), as in step 1 of module M00018.
(2) 4-Phospho-L-aspartate <=> L-Aspartate 4-semialdehyde. Reaction R02291 (LM5578_1578), as in step 2 of module M00018.
(3) L-Aspartate 4-semialdehyde <=> (2S,4S)-4-Hydroxy-2,3,4,5-tetrahydrodipicolinate. L-Aspartate 4-semialdehyde + Pyruvate <=> (2S,4S)-4-Hydroxy-2,3,4,5-tetrahydrodipicolinate + H2O (R10147, EC 4.3.3.7). Catalysed by 4-hydroxy-tetrahydrodipicolinate synthase: dapA (LM5578_1576).
(4) (2S,4S)-4-Hydroxy-2,3,4,5-tetrahydrodipicolinate <=> 2,3,4,5-Tetrahydrodipicolinate. 2,3,4,5-Tetrahydrodipicolinate + NAD+ + H2O <=> (2S,4S)-4-Hydroxy-2,3,4,5-tetrahydrodipicolinate + NADH + H+ (R04198, EC 1.17.1.8). Catalysed by 4-hydroxy-tetrahydrodipicolinate reductase: dapB (LM5578_2108). Alternatively: 2,3,4,5-Tetrahydrodipicolinate + NADP+ + H2O <=> (2S,4S)-4-Hydroxy-2,3,4,5-tetrahydrodipicolinate + NADPH + H+ (R04199, EC 1.17.1.8). Catalysed by 4-hydroxy-tetrahydrodipicolinate reductase: dapB.
(5) 2,3,4,5-Tetrahydrodipicolinate <=> LL-2,6-Diaminoheptanedioate. Reaction R07613. No gene is listed for this step.
(6) LL-2,6-Diaminoheptanedioate <=> meso-2,6-Diaminoheptanedioate (R02735, EC 5.1.1.7). Catalysed by diaminopimelate epimerase: dapF (LM5578_2220).
(7) meso-2,6-Diaminoheptanedioate <=> L-Lysine. meso-2,6-Diaminoheptanedioate <=> L-Lysine + CO2 (R00451, EC 4.1.1.20). Catalysed by diaminopimelate decarboxylase: lysA (LM5578_2153).

Siroheme biosynthesis, glutamyl-tRNA => siroheme (module M00846, partly present)
(1) L-Glutamyl-tRNA(Glu) <=> (S)-4-Amino-5-oxopentanoate. Reaction R04109 (hemA), as in step 2 of module M00121.
(2) (S)-4-Amino-5-oxopentanoate <=> 5-Aminolevulinate. Reaction R02272 (hemL, gsaB), as in step 3 of module M00121.
(3) 5-Aminolevulinate <=> Porphobilinogen. Reaction R00036 (hemB), as in step 4 of module M00121.
(4) Porphobilinogen <=> Hydroxymethylbilane. Reaction R00084 (hemC), as in step 5 of module M00121.
(5) Hydroxymethylbilane <=> Uroporphyrinogen III. Reaction R03165 (hemD, LM5578_1274), as in step 6 of module M00121.
(6) Uroporphyrinogen III <=> Precorrin 2. 2 S-Adenosyl-L-methionine + Uroporphyrinogen III <=> 2 S-Adenosyl-L-homocysteine + Precorrin 2 (R03194, EC 2.1.1.107). Catalysed by uroporphyrinogen III methyltransferase / synthase: LM5578_1274.
(7) Precorrin 2 <=> Sirohydrochlorin. Precorrin 2 + NAD+ <=> Sirohydrochlorin + NADH + H+ (R03947, EC 1.3.1.76). Catalysed by precorrin-2 dehydrogenase: LM5578_1214.
(8) Sirohydrochlorin <=> Siroheme. Reaction R02864. No gene is listed for this step.

C5 isoprenoid biosynthesis, mevalonate pathway (module M00095, partly present)
(1) Acetyl-CoA <=> Acetoacetyl-CoA. 2 Acetyl-CoA <=> CoA + Acetoacetyl-CoA (R00238, EC 2.3.1.9). Catalysed by acetyl-CoA C-acetyltransferase: LM5578_1555.
(2) Acetoacetyl-CoA + Acetyl-CoA <=> (S)-3-Hydroxy-3-methylglutaryl-CoA. (S)-3-Hydroxy-3-methylglutaryl-CoA + CoA <=> Acetyl-CoA + H2O + Acetoacetyl-CoA (R01978, EC 2.3.3.10). Catalysed by hydroxymethylglutaryl-CoA synthase: LM5578_1556.
(3) (S)-3-Hydroxy-3-methylglutaryl-CoA <=> (R)-Mevalonate. Reaction R02082. No gene is listed for this step.
(4) (R)-Mevalonate <=> (R)-5-Phosphomevalonate. ATP + (R)-Mevalonate <=> ADP + (R)-5-Phosphomevalonate (R02245, EC 2.7.1.36). Catalysed by mevalonate kinase: LM5578_3012.
(5) (R)-5-Phosphomevalonate <=> (R)-5-Diphosphomevalonate. ATP + (R)-5-Phosphomevalonate <=> ADP + (R)-5-Diphosphomevalonate (R03245, EC 2.7.4.2). Catalysed by phosphomevalonate kinase: LM5578_3010.
(6) (R)-5-Diphosphomevalonate <=> Isopentenyl diphosphate. ATP + (R)-5-Diphosphomevalonate <=> ADP + Orthophosphate + Isopentenyl diphosphate + CO2 (R01121, EC 4.1.1.33). Catalysed by diphosphomevalonate decarboxylase: LM5578_3011.
(7) Isopentenyl diphosphate <=> Dimethylallyl diphosphate. Reaction R01123 (LM5578_1524), as in step 8 of module M00096.

Ornithine-ammonia cycle (module M00978, partly present)
(1) Ammonia <=> L-Glutamine. ATP + L-Glutamate + Ammonia <=> ADP + Orthophosphate + L-Glutamine (R00253, EC 6.3.1.2). Catalysed by glutamine synthetase: glnA (LM5578_1437).
(2) L-Glutamine <=> Carbamoyl phosphate. 2 ATP + L-Glutamine + HCO3- + H2O <=> 2 ADP + Orthophosphate + L-Glutamate + Carbamoyl phosphate (R00575, EC 6.3.5.5). Catalysed by carbamoyl-phosphate synthase large subunit: carB (LM5578_2037); carbamoyl-phosphate synthase small subunit: pyrAa (LM5578_2038).
(3) Carbamoyl phosphate <=> L-Citrulline. Carbamoyl phosphate + L-Ornithine <=> Orthophosphate + L-Citrulline (R01398, EC 2.1.3.3). Catalysed by ornithine carbamoyltransferase: argF (LM5578_1734).
(4) L-Citrulline <=> N-(L-Arginino)succinate. ATP + L-Citrulline + L-Aspartate <=> AMP + Diphosphate + N-(L-Arginino)succinate (R01954, EC 6.3.4.5). Catalysed by argininosuccinate synthase: argG (LM5578_2292).
(5) N-(L-Arginino)succinate <=> L-Arginine. N-(L-Arginino)succinate <=> Fumarate + L-Arginine (R01086, EC 4.3.2.1). Catalysed by argininosuccinate lyase: argH (LM5578_2293).
(6) L-Arginine <=> CO2 + Ammonia. Reaction R13308. No gene is listed for this step.

Phenylalanine biosynthesis, chorismate => phenylpyruvate => phenylalanine (module M00024, partly present)
(1) Chorismate <=> Prephenate (R01715, EC 5.4.99.5). Catalysed by chorismate mutase: LM5578_2127; 3-deoxy-7-phosphoheptulonate synthase / chorismate mutase: LM5578_1747.
(2) Prephenate <=> Phenylpyruvate. Prephenate <=> Phenylpyruvate + H2O + CO2 (R01373, EC 4.2.1.51). Catalysed by prephenate dehydratase: LM5578_1681.
(3) Phenylpyruvate <=> L-Phenylalanine. L-Phenylalanine + 2-Oxoglutarate <=> Phenylpyruvate + L-Glutamate (R00694, EC 2.6.1.1, 2.6.1.9). Catalysed by aspartate aminotransferase: aspB (LM5578_2098); histidinol-phosphate aminotransferase: hisC.

Further reactions
* 15-cis-Phytoene <=> all-trans-Phytofluene. 15-cis-Phytoene + Acceptor <=> all-trans-Phytofluene + Reduced acceptor (R09692, EC 1.3.99.28, 1.3.99.29, 1.3.99.31). Catalysed by phytoene desaturase: LM5578_1082.
* all-trans-Phytofluene <=> all-trans-zeta-Carotene. all-trans-Phytofluene + Acceptor <=> all-trans-zeta-Carotene + Reduced acceptor (R04787, EC 1.3.99.28, 1.3.99.29, 1.3.99.31). Catalysed by phytoene desaturase: LM5578_1082.
* all-trans-zeta-Carotene <=> all-trans-Neurosporene. all-trans-zeta-Carotene + Reduced acceptor + Oxygen <=> all-trans-Neurosporene + 2 H2O + Acceptor (R04798, EC 1.3.99.26, 1.3.99.28, 1.3.99.31). Catalysed by phytoene desaturase: LM5578_1082.
* all-trans-Neurosporene <=> Lycopene. all-trans-Neurosporene + Reduced acceptor + Oxygen <=> Lycopene + Acceptor + 2 H2O (R04800, EC 1.3.99.26, 1.3.99.31). Catalysed by phytoene desaturase: LM5578_1082.
* (S)-3-Hydroxy-3-methylglutaryl-CoA <=> (R)-Mevalonate. (R)-Mevalonate + CoA + 2 NAD+ <=> (S)-3-Hydroxy-3-methylglutaryl-CoA + 2 NADH + 2 H+ (R02081, EC 1.1.1.88). Catalysed by hydroxymethylglutaryl-CoA reductase: LM5578_0904.
* Hydrogen peroxide <=> Oxygen. 2 Hydrogen peroxide <=> Oxygen + 2 H2O (R00009, EC 1.11.1.6). Catalysed by catalase: kat (LM5578_0074).
* Glycine <=> L-Serine. 5,10-Methylenetetrahydrofolate + Glycine + H2O <=> Tetrahydrofolate + L-Serine (R00945, EC 2.1.2.1). Catalysed by glycine hydroxymethyltransferase: glyA (LM5578_2734).
* Glycine <=> Ammonia. Glycine + Tetrahydrofolate + NAD+ <=> 5,10-Methylenetetrahydrofolate + Ammonia + CO2 + NADH + H+ (R01221, EC 1.4.1.27). Catalysed by glycine cleavage system P protein (glycine dehydrogenase) subunit 1: LM5578_1488; glycine cleavage system P protein (glycine dehydrogenase) subunit 2: LM5578_1489; dihydrolipoyl dehydrogenase: pdhD (LM5578_1138), LM5578_1511; glycine cleavage system T protein (aminomethyltransferase): LM5578_1487; glycine cleavage system H protein: LM5578_2620.
* 5-Amino-6-(5'-phospho-D-ribitylamino)uracil <=> 5-Amino-6-(1-D-ribitylamino)uracil. 5-Amino-6-(5'-phospho-D-ribitylamino)uracil + H2O <=> 5-Amino-6-(1-D-ribitylamino)uracil + Orthophosphate (R07280, EC 3.1.3.104). Catalysed by 5-amino-6-(5-phospho-D-ribitylamino)uracil phosphatase: LM5578_2465.
* Riboflavin <=> FMN. ATP + Riboflavin <=> ADP + FMN (R00549, EC 2.7.1.26). Catalysed by riboflavin kinase / FMN adenylyltransferase: ribC (LM5578_1468).
* FMN <=> FAD. ATP + FMN <=> Diphosphate + FAD (R00161, EC 2.7.7.2). Catalysed by riboflavin kinase / FMN adenylyltransferase: ribC.
* 2-Methoxy-6-all-trans-polyprenyl-1,4-benzoquinol <=> 5-Methoxy-2-methyl-3-(all-trans-polyprenyl)benzene-1,4-diol. S-Adenosyl-L-methionine + 2-Methoxy-6-all-trans-polyprenyl-1,4-benzoquinol <=> S-Adenosyl-L-homocysteine + 5-Methoxy-2-methyl-3-(all-trans-polyprenyl)benzene-1,4-diol (R09737, EC 2.1.1.201). Catalysed by demethylmenaquinone methyltransferase / 2-methoxy-6-polyprenyl-1,4-benzoquinol methylase: ubiE.
* D-Fructose 6-phosphate <=> D-Mannose 6-phosphate. D-Mannose 6-phosphate <=> D-Fructose 6-phosphate (R00772, EC 5.3.1.8). Catalysed by mannose-6-phosphate isomerase: LM5578_2313.
* D-Mannose 6-phosphate <=> D-Mannose 1-phosphate (R01818, EC 5.4.2.8). Catalysed by phosphomannomutase: LM5578_0944.
* Anthraniloyl-CoA <=> 2-Methylquinolin-4-ol. Anthraniloyl-CoA + 2 Malonyl-CoA <=> 2-Methylquinolin-4-ol + 3 CO2 + 3 CoA (R12049, EC 2.3.1.-). Catalysed by acyl carrier protein: acpA (LM5578_2008).
* Indoleglycerol phosphate <=> Indole. Indoleglycerol phosphate <=> Indole + D-Glyceraldehyde 3-phosphate (R02340, EC 4.2.1.20). Catalysed by tryptophan synthase alpha chain: trpA; tryptophan synthase beta chain: trpB.
* L-Methionine <=> S-Adenosyl-L-methionine. Orthophosphate + Diphosphate + S-Adenosyl-L-methionine <=> ATP + L-Methionine + H2O (R00177, EC 2.5.1.6). Catalysed by S-adenosylmethionine synthetase: metK (LM5578_1811).
* Acetyl-CoA + Oxaloacetate <=> Citrate. Citrate + CoA <=> Acetyl-CoA + H2O + Oxaloacetate (R00351, EC 2.3.3.1, 2.3.3.5). Catalysed by citrate synthase: citZ (LM5578_1713).
* Citrate <=> cis-Aconitate. Citrate <=> cis-Aconitate + H2O (R01325, EC 4.2.1.3). Catalysed by aconitate hydratase: citB (LM5578_1788).
* cis-Aconitate <=> Isocitrate. Isocitrate <=> cis-Aconitate + H2O (R01900, EC 4.2.1.3). Catalysed by aconitate hydratase: citB.
* Fe-coproporphyrin III <=> Heme. Fe-coproporphyrin III + 2 Hydrogen peroxide <=> Heme + 2 CO2 + 4 H2O (R11522, EC 1.3.98.5). Catalysed by hydrogen peroxide-dependent heme synthase: LM5578_2316.
* L-Arogenate <=> L-Phenylalanine. L-Arogenate <=> L-Phenylalanine + H2O + CO2 (R00691, EC 4.2.1.51). Catalysed by prephenate dehydratase: LM5578_1681.
* L-Glutamate + L-Cysteine => gamma-L-Glutamyl-L-cysteine. ATP + L-Glutamate + L-Cysteine <=> ADP + Orthophosphate + gamma-L-Glutamyl-L-cysteine (R00894, EC 6.3.2.2). Catalysed by glutamate---cysteine ligase: LM5578_0088.
* trans,trans-Farnesyl diphosphate <=> di-trans,poly-cis-Undecaprenyl diphosphate. trans,trans-Farnesyl diphosphate + 8 Isopentenyl diphosphate <=> di-trans,poly-cis-Undecaprenyl diphosphate + 8 Diphosphate (R06447, EC 2.5.1.31). Catalysed by undecaprenyl diphosphate synthase: LM5578_1454.
* trans,trans-Farnesyl diphosphate <=> all-trans-Heptaprenyl diphosphate. trans,trans-Farnesyl diphosphate + 4 Isopentenyl diphosphate <=> all-trans-Heptaprenyl diphosphate + 4 Diphosphate (R09247, EC 2.5.1.30). Catalysed by heptaprenyl diphosphate synthase component 1: LM5578_2133; heptaprenyl diphosphate synthase component 2: LM5578_2131.
* Acyl-carrier protein + Malonyl-CoA <=> Malonyl-[acyl-carrier protein]. Malonyl-CoA + Acyl-carrier protein <=> CoA + Malonyl-[acyl-carrier protein] (R01626, EC 2.3.1.39). Catalysed by [acyl-carrier-protein] S-malonyltransferase: fabD (LM5578_2010).
